One subsystem of The Consensus Genome-Scale Metabolic Model of Yeast (hongzhonglu/digital_cell_course), a genome-scale metabolic model of Saccharomyces cerevisiae S288C: 7 reactions and 3 genes.

reaction | equation | compartment | EC | gene rule | PMID
catalase | 2 hydrogen peroxide → 2 H2O + oxygen | cytoplasm | 1.11.1.6 | CTT1 | 3536508
isocitrate lyase | isocitrate → glyoxylate + succinate | cytoplasm | 4.1.3.1, 4.1.3.30 | ICL1 | -
3-oxalomalate glyoxylate-lyase (oxaloacetate-forming) | 3-oxalomalate(3-) ⇌ glyoxylate + oxaloacetate | cytoplasm | 4.1.3.13 | - | -
seed:rxn00681 | CoA + H+ + 2-hydroxyglutarate ⇌ glyoxylate + H2O + propionyl-CoA | cytoplasm | - | - | -
malate/beta-methylmalate synthase | glyoxylate + H2O + propionyl-CoA → CoA + H+ + (2R,3S)-3-methylmalate | cytoplasm | 2.3.3.- | - | -
oxalate:CoA ligase (AMP-forming) | ATP + CoA + Oxalate ⇌ AMP + diphosphate + Oxalyl-CoA | peroxisome | 6.-.-.- | PCS60 | -
2-phosphoglycolate phosphohydrolase | H2O + 2-phosphoglycolate → phosphate + glycolate | cytoplasm | 3.1.3.18 | - | -

Genes: CTT1, ICL1, PCS60

Subsystem: Glyoxylate and dicarboxylate metabolism